One subsystem of Automatically generated from KEGG database (eljungqvist/eciGEL), a genome-scale metabolic model of an organism or community that the file does not name: 6 reactions and 6 genes.

1. (-)-secoisolariciresinol:NAD+ oxidoreductase, EC 1.1.1.331
   2 NAD+ + Secoisolariciresinol -> 2 NADH + 2 H+ + Matairesinol  (cytosol)
   Genes: IB49_17995
   Note: Included by getKEGGModelForOrganism (using HMMs)

2. kanosamine-6-phosphate:2-oxoglutarate aminotransferase, EC 2.6.1.104
   2-Oxoglutarate + Kanosamine 6-phosphate -> L-Glutamate + 3-Dehydro-D-glucose 6-phosphate  (cytosol)
   Genes: IB49_08005
   Note: Included by getKEGGModelForOrganism (using HMMs)

3. R11067
   NADH + H+ + (3E)-3-[(1R,5R,6S)-5-Hydroxy-7-oxabicyclo[4.1.0]heptan-2-ylidene]-2-oxopropanoate <-> NAD+ + 3-[(1R,2S,5R,6S)-5-Hydroxy-7-oxabicyclo[4.1.0]heptan-2-yl]-2-oxopropanoate  (cytosol)
   Genes: IB49_15405
   Note: Included by getKEGGModelForOrganism (using HMMs)

4. R11068
   L-Phenylalanine + 3-[(1R,2S,5R,6S)-5-Hydroxy-7-oxabicyclo[4.1.0]heptan-2-yl]-2-oxopropanoate <-> Phenylpyruvate + L-Dihydroanticapsin  (cytosol)
   Genes: IB49_15040
   Note: Included by getKEGGModelForOrganism (using HMMs)

5. L-dihydroanticapsin:NAD+ oxidoreductase, EC 1.1.1.385
   NAD+ + L-Dihydroanticapsin <-> NADH + H+ + L-Anticapsin  (cytosol)
   Genes: IB49_00335
   Note: Included by getKEGGModelForOrganism (using HMMs)

6. R12352, EC 6.3.5.-
   H2O + ATP + L-Glutamine + N3-Fumaroyl-L-2,3-diaminopropanoate -> ADP + Orthophosphate + L-Glutamate + 3-{[(2E)-4-Amino-4-oxobut-2-enoyl]amino}-L-alanine  (cytosol)
   Genes: IB49_14815
   Note: Included by getKEGGModelForOrganism (using HMMs)

Genes: IB49_17995, IB49_08005, IB49_00335, IB49_15405, IB49_15040, IB49_14815

Subsystem: Biosynthesis of secondary metabolites - other antibiotics